# Folate transport and metabolism - Rhodococcus sp. PD04
KEGG pathway rhpd04981
Organism: Rhodococcus sp. PD04 (Prokaryotes > Bacteria > Actinomycetota > Rhodococcus)
Derived from the reference map by orthology, which does not show that the pathway is active here.
Only part of this genome's gene assignments is listed here.
Class: Organismal Systems > Digestive system

Genes:
  U9J23_04980: dihydrofolate reductase [K00287; EC 1.5.1.3]
  metH (U9J23_12715): (GenBank) methionine synthase [K00548; EC 2.1.1.13]
  U9J23_04975: thymidylate synthase [K00560; EC 2.1.1.45]
  glyA (U9J23_05800): (GenBank) serine hydroxymethyltransferase [K00600; EC 2.1.2.1]
  U9J23_05220: 5-formyltetrahydrofolate cyclo-ligase [K01934; EC 6.3.3.2]
